One subsystem of 1262708.0 (lanl/friendlyNets), a genome-scale metabolic model of Bacillus sp. CAG:988: 65 reactions and 10 genes.
The model file names no subsystems; reactions are grouped by the subsystem or pathway that their identifiers have in BiGG, VMH, KEGG or MetaCyc, so a group may be only a fragment of its pathway.

reaction | equation | compartment | EC | gene rule | PMID
Lead (Pb+2) ABC transporter | ATP [cytosol] + Pb [cytosol] + H2O [cytosol] → ADP [cytosol] + Pb [extracellular space] + Phosphate [cytosol] + H+ [cytosol] | several | - | CDE07613.1 or CDE07611.1 or CDE07708.1 | -
Cadmium-translocating P-type ATPase | Cd2+ [cytosol] + H2O [cytosol] + ATP [cytosol] → Cd2+ [extracellular space] + ADP [cytosol] + Phosphate [cytosol] + H+ [cytosol] | several | 3.6.3.3, 3.6.3.46, 3.A.3.-.- | CDE07613.1 or CDE07611.1 or CDE07708.1 | -
phosphate-transporting ATPase | Phosphate [extracellular space] + H2O [cytosol] + ATP [cytosol] → ADP [cytosol] + 2 Phosphate [cytosol] + H+ [cytosol] | several | 3.6.3.27, 3.A.1.7.-, 7.3.2.1 | CDE07627.1 or CDE08668.1 or CDE09164.1 or CDE07639.1 | -
nonpolar-amino-acid-transporting ATPase | L-Methionine [extracellular space] + H2O [cytosol] + ATP [cytosol] → L-Methionine [cytosol] + ADP [cytosol] + Phosphate [cytosol] + H+ [cytosol] | several | 3.6.3.22 | CDE07697.1 | -
Gly-Cys ABC transporters | Gly-Cys [extracellular space] + H2O [cytosol] + ATP [cytosol] → ADP [cytosol] + Phosphate [cytosol] + H+ [cytosol] + Gly-Cys [cytosol] | several | 3.A.1.5.- | CDE09312.1 | -
cobalt (Co+2) transport via diffusion (extracellular to periplasm) | Co2+ [cytosol] ⇌ Co2+ [extracellular space] | several | - | CDE07363.1 | -
Mercury (Hg+2) ABC transporter (periplasm) | Hg2+ [cytosol] + H2O [cytosol] + ATP [cytosol] → Hg2+ [extracellular space] + ADP [cytosol] + Phosphate [cytosol] + H+ [cytosol] | several | - | CDE07613.1 or CDE07611.1 or CDE07708.1 | -
H2Ot5 | H2O [cytosol] → H2O [extracellular space] | several | - | - | -
ATP phosphohydrolase (ferric-ion-transporting) | fe3 [extracellular space] + H2O [cytosol] + ATP [cytosol] → fe3 [cytosol] + ADP [cytosol] + Phosphate [cytosol] + H+ [cytosol] | several | 3.6.3.30, 7.2.2.e | - | -
O2 transport via diffusion | O2 [extracellular space] ⇌ O2 [cytosol] | several | - | - | -
CO2 transporter via diffusion | CO2 [extracellular space] ⇌ CO2 [cytosol] | several | - | - | -
ADNt2r | H+ [extracellular space] + Adenosine [extracellular space] → H+ [cytosol] + Adenosine [cytosol] | several | - | - | -
4-Hydroxybenzoate transport via proton symport | H+ [extracellular space] + 4-Hydroxybenzoate [extracellular space] → 4-Hydroxybenzoate [cytosol] + H+ [cytosol] | several | - | - | -
AMP transport in/out via proton symport | AMP [extracellular space] + H+ [extracellular space] → AMP [cytosol] + H+ [cytosol] | several | - | - | -
CoA transporter | CoA [extracellular space] → CoA [cytosol] | several | - | - | -
Glycogen transport via proton symport | H+ [extracellular space] + Glycogen [extracellular space] → Glycogen [cytosol] + H+ [cytosol] | several | - | - | -
Transport of putrescine, extracellular | H+ [extracellular space] + Putrescine [extracellular space] → H+ [cytosol] + Putrescine [cytosol] | several | - | - | -
calcium transport in/out via proton antiporter | Ca2+ [extracellular space] + H+ [cytosol] → Ca2+ [cytosol] + H+ [extracellular space] | several | 2.A.19.-.- | - | -
GTP transport via diffusion (extracellular to periplasm) | GTP [extracellular space] → GTP [cytosol] | several | - | - | -
NMN permease (periplasm) | Nicotinamide ribonucleotide [extracellular space] → Nicotinamide ribonucleotide [cytosol] | several | - | - | -
Transport of 7,8-diaminononanoate, extracellular | 7-8-Diaminononanoate [cytosol] + H+ [cytosol] → H+ [extracellular space] + 7-8-Diaminononanoate [extracellular space] | several | - | - | -
S-adenosylmethionine permease SAM3 | S-Adenosyl-L-methionine [extracellular space] + H+ [extracellular space] → S-Adenosyl-L-methionine [cytosol] + H+ [cytosol] | several | - | - | -
Transport of deoxyadenosine, extracellular | H+ [extracellular space] + Deoxyadenosine [extracellular space] → H+ [cytosol] + Deoxyadenosine [cytosol] | several | - | - | -
zinc transport via ABC system | H2O [cytosol] + ATP [cytosol] + Zn2+ [extracellular space] → ADP [cytosol] + Phosphate [cytosol] + Zn2+ [cytosol] + H+ [cytosol] | several | 3.A.1.15.-, 7.2.2.s | - | -
Branched chain amino acid:H+ symporter (Isoleucine) | H+ [extracellular space] + L-Isoleucine [extracellular space] → H+ [cytosol] + L-Isoleucine [cytosol] | several | - | - | -
NADH dehydrogenase (demethylmenaquinone-8 & 2.8 protons) | NAD [cytosol] + 2.8 H+ [extracellular space] + 2-Demethylmenaquinol 8 [cytosol] → NADH [cytosol] + 3.8 H+ [cytosol] + 2-Demethylmenaquinone 8 [cytosol] | several | 1.6.5.3 | - | -
dTTP reversible uniport | TTP [extracellular space] → TTP [cytosol] | several | - | - | -
spermidine transport via ABC system | H2O [cytosol] + ATP [cytosol] + Spermidine [extracellular space] → ADP [cytosol] + Phosphate [cytosol] + H+ [cytosol] + Spermidine [cytosol] | several | 3.6.3.31 | - | -
ARGt2 | L-Arginine [extracellular space] + H+ [extracellular space] → L-Arginine [cytosol] + H+ [cytosol] | several | - | - | -
oligopeptide-transporting ATPase | H2O [cytosol] + ATP [cytosol] + Gly-Gln [extracellular space] → ADP [cytosol] + Phosphate [cytosol] + H+ [cytosol] + Gly-Gln [cytosol] | several | 3.6.3.23, 3.A.1.5.- | - | -
riboflavin transport in via proton symport | H+ [extracellular space] + Riboflavin [extracellular space] → H+ [cytosol] + Riboflavin [cytosol] | several | - | - | -
Heme transport via ABC system | H2O [cytosol] + ATP [cytosol] + Heme [extracellular space] → ADP [cytosol] + Phosphate [cytosol] + Heme [cytosol] + H+ [cytosol] | several | - | - | -
Thiamine transporter | H+ [extracellular space] + Thiamin [extracellular space] → Thiamin [cytosol] + H+ [cytosol] | several | - | - | -
L-lysine transport in via proton symport (periplasm) | L-Lysine [extracellular space] + H+ [extracellular space] → L-Lysine [cytosol] + H+ [cytosol] | several | - | - | -
chorismate transport in/out via proton symport | H+ [extracellular space] + Chorismate [extracellular space] → Chorismate [cytosol] + H+ [cytosol] | several | - | - | -
L-tryptophan transport in via proton symport | L-Tryptophan [extracellular space] + H+ [extracellular space] → L-Tryptophan [cytosol] + H+ [cytosol] | several | 2.A.3.1.- | - | -
NADP transporter | NADP [extracellular space] → NADP [cytosol] | several | - | - | -
Glycine betaine transport via proton symport, reversible | H+ [extracellular space] + BET [extracellular space] → H+ [cytosol] + BET [cytosol] | several | 2.A.1.6.- | - | -
manganese transport in via proton symport | Mn2+ [extracellular space] + H+ [extracellular space] → Mn2+ [cytosol] + H+ [cytosol] | several | 2.A.55.-.- | - | -
oligopeptide-transporting ATPase | H2O [cytosol] + ATP [cytosol] + Ala-Leu [extracellular space] → ADP [cytosol] + Phosphate [cytosol] + H+ [cytosol] + Ala-Leu [cytosol] | several | 3.6.3.23, 3.A.1.5.- | - | -
Transport of 8-amino-7-oxononanoate, extracellular | H+ [extracellular space] + 8-Amino-7-oxononanoate [extracellular space] → H+ [cytosol] + 8-Amino-7-oxononanoate [cytosol] | several | - | - | -
Dinucleoside transport (dATP) | dATP [extracellular space] → dATP [cytosol] | several | - | - | -
Dipeptide transport via ABC system (gly-pro-L) | H2O [cytosol] + ATP [cytosol] + gly-pro-L [extracellular space] → ADP [cytosol] + Phosphate [cytosol] + H+ [cytosol] + gly-pro-L [cytosol] | several | 3.A.1.5.- | - | -
TYRt6 | H+ [extracellular space] + L-Tyrosine [extracellular space] → H+ [cytosol] + L-Tyrosine [cytosol] | several | 2.A.3.1.- | - | -
M-diaminopimelic acid ABC transport (periplasm) | H2O [cytosol] + ATP [cytosol] + meso-2,6-Diaminopimelate [extracellular space] → ADP [cytosol] + Phosphate [cytosol] + H+ [cytosol] + meso-2,6-Diaminopimelate [cytosol] | several | 7.4.2.- | - | -
potassium transport out via proton antiport | H+ [cytosol] + K+ [extracellular space] → H+ [extracellular space] + K+ [cytosol] | several | 2.A.37.-.- | - | -
L-valine transport in via proton symport | H+ [extracellular space] + L-Valine [extracellular space] → H+ [cytosol] + L-Valine [cytosol] | several | - | - | -
folate transport via proton simport | H+ [extracellular space] + Folate [extracellular space] → H+ [cytosol] + Folate [cytosol] | several | - | - | -
Uracil permease | H+ [extracellular space] + Uracil [extracellular space] → H+ [cytosol] + Uracil [cytosol] | several | 2.A.40.-.- | - | -
Dipeptide transport via ABC system (gly-asn) | H2O [cytosol] + ATP [cytosol] + gly-asn-L [extracellular space] → ADP [cytosol] + Phosphate [cytosol] + H+ [cytosol] + gly-asn-L [cytosol] | several | 3.A.1.5.- | - | -
oligopeptide-transporting ATPase | H2O [cytosol] + ATP [cytosol] + Ala-His [extracellular space] → ADP [cytosol] + Phosphate [cytosol] + H+ [cytosol] + Ala-His [cytosol] | several | 3.6.3.23, 3.A.1.5.- | - | -
PHEt6 | L-Phenylalanine [extracellular space] + H+ [extracellular space] → L-Phenylalanine [cytosol] + H+ [cytosol] | several | 2.A.3.1.- | - | -
1,2 diacylglycerol transport via flipping (periplasm to cytoplasm, n-C18:0) | 1,2-Diacyl-sn-glycerol dioctadecanoyl [extracellular space] → 1,2-Diacyl-sn-glycerol dioctadecanoyl [cytosol] | several | - | - | -
Reduced glutathione via ABC system (periplasm) | H2O [cytosol] + ATP [cytosol] + GSH [extracellular space] → ADP [cytosol] + Phosphate [cytosol] + GSH [cytosol] + H+ [cytosol] | several | 7.4.2.i | - | -
2-Aminoethylphosphonate transport via ABC system | H2O [cytosol] + ATP [cytosol] + Ciliatine [extracellular space] → Ciliatine [cytosol] + ADP [cytosol] + Phosphate [cytosol] + H+ [cytosol] | several | - | - | -
D-alanyl-D-alanine (DalaDala) transport via ABC system (periplasm) | H2O [cytosol] + ATP [cytosol] + Ala-Ala [extracellular space] → ADP [cytosol] + Phosphate [cytosol] + H+ [cytosol] + Ala-Ala [cytosol] | several | 3.6.3.23 | - | -
Chloride/proton antiport | H+ [cytosol] + 2 Cl- [extracellular space] → H+ [extracellular space] + 2 Cl- [cytosol] | several | - | - | -
Transport of Fe2+ | H+ [extracellular space] + Fe2+ [extracellular space] → H+ [cytosol] + Fe2+ [cytosol] | several | - | - | -
Copper transport via ABC system | Cu2+ [extracellular space] + H2O [cytosol] + ATP [cytosol] → Cu2+ [cytosol] + ADP [cytosol] + Phosphate [cytosol] + H+ [cytosol] | several | - | CDE07613.1 or CDE07611.1 or CDE07708.1 | -
Copper-transporting ATPase | H2O [cytosol] + ATP [cytosol] + Cu2+ [cytosol] → ADP [cytosol] + Phosphate [cytosol] + Cu2+ [extracellular space] + H+ [cytosol] | several | 3.6.3.-, 3.6.3.4, 3.A.3.-.- | CDE07613.1 or CDE07611.1 or CDE07708.1 | -
magnesium transport in/out via permease (no H+) | Mg [cytosol] ⇌ Mg [extracellular space] | several | 1.A.35.-.- | CDE07363.1 | -
Mg2+-importing ATPase | H2O [cytosol] + ATP [cytosol] + Mg [extracellular space] → ADP [cytosol] + Phosphate [cytosol] + H+ [cytosol] + Mg [cytosol] | several | 3.6.3.2, 7.2.2.m | - | -
magnesium (Mg+2) transport in/out via proton antiport (periplasm) | 2 H+ [cytosol] + Mg [extracellular space] → 2 H+ [extracellular space] + Mg [cytosol] | several | - | - | -
cytochrome-aa oxidase (2 protons translocated) | cytochrome-aa-red [cytosol] + 0.5 O2 [cytosol] + 4 H+ [cytosol] → cytochrome-aa-ox [cytosol] + H2O [cytosol] + 2 H+ [extracellular space] | several | - | - | -
cytochrome-aa reductase (menaquinol: 2 protons) | Menaquinol 8 [cytosol] + cytochrome-aa-ox [cytosol] → 2 H+ [extracellular space] + Menaquinone 8 [cytosol] + cytochrome-aa-red [cytosol] | several | - | - | -

Subsystem: Transport